Microbial metabolism in diverse environments - Streptococcus sp. KHUD_013
KEGG pathway stkk01120
Organism: Streptococcus sp. KHUD_013
Derived from the reference map by orthology, which does not show that the pathway is active here.
Only part of this genome's gene assignments is listed here.
Class: Pathway map

## Pentose phosphate pathway, oxidative phase, glucose-6P => ribulose-5P (module M00006, partly present)
Step 1: beta-D-Glucose 6-phosphate <=> D-Glucono-1,5-lactone 6-phosphate. Reaction R02736 or R10907.
Step 2: D-Glucono-1,5-lactone 6-phosphate <=> 6-Phospho-D-gluconate. Reaction R02035.
Step 3: 6-Phospho-D-gluconate <=> D-Ribulose 5-phosphate. 6-Phospho-D-gluconate + NADP+ <=> D-Ribulose 5-phosphate + CO2 + NADPH + H+ (R01528, EC 1.1.1.44). Catalysed by 6-phosphogluconate dehydrogenase: gndA (ACOXXR_02155). Alternatively: 6-Phospho-D-gluconate + NAD+ <=> D-Ribulose 5-phosphate + CO2 + NADH + H+ (R10221, EC 1.1.1.343). Catalysed by 6-phosphogluconate dehydrogenase: gndA.

## Further reactions
* Acetyl-CoA <=> Malonyl-CoA. ATP + Acetyl-CoA + HCO3- <=> ADP + Orthophosphate + Malonyl-CoA (R00742, EC 6.4.1.2). Catalysed by acetyl-CoA carboxylase carboxyl transferase subunit beta: accD (ACOXXR_07680).
* Acetaldehyde <=> Acetyl-CoA. Acetaldehyde + CoA + NAD+ <=> Acetyl-CoA + NADH + H+ (R00228, EC 1.2.1.10). Catalysed by acetaldehyde dehydrogenase / alcohol dehydrogenase: adhE (ACOXXR_09310).
* D-Glyceraldehyde 3-phosphate <=> Glycerone phosphate (R01015, EC 5.3.1.1). Catalysed by triosephosphate isomerase (TIM): tpiA (ACOXXR_03005).
* Pyruvate <=> Phosphoenolpyruvate. ATP + Pyruvate <=> ADP + Phosphoenolpyruvate (R00200, EC 2.7.1.40). Catalysed by pyruvate kinase: pyk (ACOXXR_06055).
* Pyruvate <=> Acetyl-CoA. Pyruvate + CoA + NAD+ <=> Acetyl-CoA + CO2 + NADH + H+ (R00209, EC 1.2.1.104). Catalysed by dihydrolipoyl dehydrogenase: lpdA (ACOXXR_04895).
* 2-Oxoglutarate <=> Succinyl-CoA. 2-Oxoglutarate + CoA + NAD+ <=> Succinyl-CoA + CO2 + NADH + H+ (R08549, EC 1.2.1.105). Catalysed by dihydrolipoyl dehydrogenase: lpdA.
* Ethanol <=> Acetaldehyde. Ethanol + NAD+ <=> Acetaldehyde + NADH + H+ (R00754, EC 1.1.1.1). Catalysed by acetaldehyde dehydrogenase / alcohol dehydrogenase: adhE.
* Butanal <=> Butanoyl-CoA. Butanal + CoA + NAD+ <=> Butanoyl-CoA + NADH + H+ (R01172, EC 1.2.1.10). Catalysed by acetaldehyde dehydrogenase / alcohol dehydrogenase: adhE.
* 2,3,4,5-Tetrahydrodipicolinate <=> (2S,4S)-4-Hydroxy-2,3,4,5-tetrahydrodipicolinate. 2,3,4,5-Tetrahydrodipicolinate + NAD+ + H2O <=> (2S,4S)-4-Hydroxy-2,3,4,5-tetrahydrodipicolinate + NADH + H+ (R04198, EC 1.17.1.8). Catalysed by 4-hydroxy-tetrahydrodipicolinate reductase: dapB (ACOXXR_04555).
* 2,3,4,5-Tetrahydrodipicolinate <=> (2S,4S)-4-Hydroxy-2,3,4,5-tetrahydrodipicolinate. 2,3,4,5-Tetrahydrodipicolinate + NADP+ + H2O <=> (2S,4S)-4-Hydroxy-2,3,4,5-tetrahydrodipicolinate + NADPH + H+ (R04199, EC 1.17.1.8). Catalysed by 4-hydroxy-tetrahydrodipicolinate reductase: dapB.
* 2,3,4,5-Tetrahydrodipicolinate <=> N-Succinyl-2-L-amino-6-oxoheptanedioate. Succinyl-CoA + 2,3,4,5-Tetrahydrodipicolinate + H2O <=> CoA + N-Succinyl-2-L-amino-6-oxoheptanedioate (R04365, EC 2.3.1.117). Catalysed by 2,3,4,5-tetrahydropyridine-2,6-dicarboxylate N-succinyltransferase: dapD (ACOXXR_00720).
* trans-3-Chloro-2-propene-1-ol <=> trans-3-Chloroallyl aldehyde. trans-3-Chloro-2-propene-1-ol + NAD+ <=> trans-3-Chloroallyl aldehyde + NADH + H+ (R05233, EC 1.1.1.1). Catalysed by acetaldehyde dehydrogenase / alcohol dehydrogenase: adhE.
* cis-3-Chloro-2-propene-1-ol <=> cis-3-Chloroallyl aldehyde. cis-3-Chloro-2-propene-1-ol + NAD+ <=> cis-3-Chloroallyl aldehyde + NADH + H+ (R05234, EC 1.1.1.1). Catalysed by acetaldehyde dehydrogenase / alcohol dehydrogenase: adhE.
* 1-Hydroxymethylnaphthalene <=> 1-Naphthaldehyde. 1-Hydroxymethylnaphthalene + NAD+ <=> 1-Naphthaldehyde + NADH + H+ (R06917, EC 1.1.1.1). Catalysed by acetaldehyde dehydrogenase / alcohol dehydrogenase: adhE.
* (2-Naphthyl)methanol <=> 2-Naphthaldehyde. (2-Naphthyl)methanol + NAD+ <=> 2-Naphthaldehyde + NADH + H+ (R06927, EC 1.1.1.1). Catalysed by acetaldehyde dehydrogenase / alcohol dehydrogenase: adhE.
